Carbon metabolism - Sinorhizobium meliloti 1021
KEGG pathway sme01200
Organism: Sinorhizobium meliloti 1021 (Prokaryotes > Bacteria > Alphaproteobacteria > Sinorhizobium)
Derived from the reference map by orthology, which does not show that the pathway is active here.
Class: Pathway map

Carbon metabolism is the most basic aspect of life. This map presents an overall view of central carbon metabolism, where the number of carbons is shown for each compound denoted by a circle, excluding a cofactor (CoA, CoM, THF, or THMPT) that is replaced by an asterisk. The map contains carbon utilization pathways of glycolysis (map00010), pentose phosphate pathway (map00030), and citrate cycle (map00020), and six known carbon fixation pathways (map00710 and map00720) as well as some pathways of methane metabolism (map00680). The six carbon fixation pathways are: (1) reductive pentose phosphate cycle (Calvin cycle) in plants and cyanobacteria that perform oxygenic photosynthesis, (2) reductive citrate cycle in photosynthetic green sulfur bacteria and some chemolithoautotrophs, (3) 3-hydroxypropionate bi-cycle in photosynthetic green nonsulfur bacteria, two variants of 4-hydroxybutyrate pathways in Crenarchaeota called (4) hydroxypropionate-hydroxybutyrate cycle and (5) dicarboxylate-hydroxybutyrate cycle, and (6) reductive acetyl-CoA pathway in methanogenic bacteria.

Reductive pentose phosphate cycle (Calvin cycle) (module M00165, complete in this genome)
Step 1: CO2 + D-Ribulose 1,5-bisphosphate => 3-Phospho-D-glycerate. D-Ribulose 1,5-bisphosphate + CO2 + H2O <=> 2 3-Phospho-D-glycerate (R00024, EC 4.1.1.39). Catalysed by ribulose-bisphosphate carboxylase large chain: cbbL (SM_b20198); ribulose-bisphosphate carboxylase small chain: cbbS (SM_b20197).
Step 2: 3-Phospho-D-glycerate <=> 3-Phospho-D-glyceroyl phosphate. ATP + 3-Phospho-D-glycerate <=> ADP + 3-Phospho-D-glyceroyl phosphate (R01512, EC 2.7.2.3). Catalysed by phosphoglycerate kinase: pgk (SMc03981).
Step 3: 3-Phospho-D-glyceroyl phosphate <=> D-Glyceraldehyde 3-phosphate. D-Glyceraldehyde 3-phosphate + Orthophosphate + NAD+ <=> 3-Phospho-D-glyceroyl phosphate + NADH + H+ (R01061, EC 1.2.1.12). Catalysed by glyceraldehyde 3-phosphate dehydrogenase (phosphorylating): gap (SMc03979).
Step 4: D-Glyceraldehyde 3-phosphate <=> Glycerone phosphate (R01015, EC 5.3.1.1). Catalysed by triosephosphate isomerase (TIM): tpiA (SMc01023).
Step 5: D-Glyceraldehyde 3-phosphate + Glycerone phosphate <=> D-Fructose 1,6-bisphosphate. D-Fructose 1,6-bisphosphate <=> Glycerone phosphate + D-Glyceraldehyde 3-phosphate (R01068, EC 4.1.2.13). Catalysed by fructose-bisphosphate aldolase, class I: fbaB (SMc03983); fructose-bisphosphate aldolase, class II: cbbA (SM_b20199), cbbA2 (SM_b21192).
Step 6: D-Fructose 1,6-bisphosphate => D-Fructose 6-phosphate. D-Fructose 1,6-bisphosphate + H2O <=> D-Fructose 6-phosphate + Orthophosphate (R00762, EC 3.1.3.11). Catalysed by fructose-1,6-bisphosphatase I: cbbF (SM_b20202).
Step 7: D-Fructose 6-phosphate + D-Glyceraldehyde 3-phosphate <=> D-Erythrose 4-phosphate + D-Xylulose 5-phosphate (R01067, EC 2.2.1.1). Catalysed by transketolase: cbbT (SM_b20200), SMc00269, SMc00270, tkt1 (SMc02342), tkt2 (SMc03978).
Step 8: D-Erythrose 4-phosphate + Glycerone phosphate => Sedoheptulose 1,7-bisphosphate. Sedoheptulose 1,7-bisphosphate <=> Glycerone phosphate + D-Erythrose 4-phosphate (R01829, EC 4.1.2.13). Catalysed by fructose-bisphosphate aldolase, class I: fbaB; fructose-bisphosphate aldolase, class II: cbbA, cbbA2.
Step 9: From the product of step 7: D-Erythrose 4-phosphate + D-Fructose 6-phosphate <=> Sedoheptulose 7-phosphate + D-Glyceraldehyde 3-phosphate. Sedoheptulose 7-phosphate + D-Glyceraldehyde 3-phosphate <=> D-Erythrose 4-phosphate + D-Fructose 6-phosphate (R08575, EC 2.2.1.2). Catalysed by transaldolase: tal (SMc02495).
Step 10: From the product of step 8: Sedoheptulose 1,7-bisphosphate => Sedoheptulose 7-phosphate. Reaction R01845. No gene is listed for this step.
Step 11: Sedoheptulose 7-phosphate + D-Glyceraldehyde 3-phosphate <=> D-Ribose 5-phosphate + D-Xylulose 5-phosphate (R01641, EC 2.2.1.1). Catalysed by transketolase: cbbT, SMc00269, SMc00270, tkt1, tkt2.
Step 12: D-Ribose 5-phosphate <=> D-Ribulose 5-phosphate (R01056, EC 5.3.1.6). Catalysed by ribose 5-phosphate isomerase A: rpiA (SMc00152); ribose 5-phosphate isomerase B: SM_b20371.
Step 13: From the product of step 11: D-Xylulose 5-phosphate <=> D-Ribulose 5-phosphate. D-Ribulose 5-phosphate <=> D-Xylulose 5-phosphate (R01529, EC 5.1.3.1). Catalysed by ribulose-phosphate 3-epimerase: ppe (SM_b20195), rpe (SMc00511).
Step 14: D-Ribulose 5-phosphate => D-Ribulose 1,5-bisphosphate. ATP + D-Ribulose 5-phosphate <=> ADP + D-Ribulose 1,5-bisphosphate (R01523, EC 2.7.1.19). Catalysed by phosphoribulokinase: cbbP (SM_b20201).

Pentose phosphate pathway (Pentose phosphate cycle) (module M00004, complete in this genome)
Step 1: beta-D-Glucose 6-phosphate => D-Glucono-1,5-lactone 6-phosphate. beta-D-Glucose 6-phosphate + NADP+ <=> D-Glucono-1,5-lactone 6-phosphate + NADPH + H+ (R02736, EC 1.1.1.363, 1.1.1.49). Catalysed by glucose-6-phosphate 1-dehydrogenase: zwf (SMc03070). Alternatively: beta-D-Glucose 6-phosphate + NAD+ <=> D-Glucono-1,5-lactone 6-phosphate + NADH + H+ (R10907, EC 1.1.1.363). Catalysed by glucose-6-phosphate 1-dehydrogenase: zwf.
Step 2: D-Glucono-1,5-lactone 6-phosphate => 6-Phospho-D-gluconate. D-Glucono-1,5-lactone 6-phosphate + H2O <=> 6-Phospho-D-gluconate (R02035, EC 3.1.1.31). Catalysed by 6-phosphogluconolactonase: pgl (SMc03069).
Step 3: 6-Phospho-D-gluconate => D-Ribulose 5-phosphate. 6-Phospho-D-gluconate + NADP+ <=> D-Ribulose 5-phosphate + CO2 + NADPH + H+ (R01528, EC 1.1.1.44). Catalysed by 6-phosphogluconate dehydrogenase: gnd (SMc04262). Alternatively: 6-Phospho-D-gluconate + NAD+ <=> D-Ribulose 5-phosphate + CO2 + NADH + H+ (R10221, EC 1.1.1.343). Catalysed by 6-phosphogluconate dehydrogenase: gnd.
Step 4: D-Ribulose 5-phosphate <=> D-Xylulose 5-phosphate. Reaction R01529 (ppe, rpe), as in step 13 of module M00165.
Step 5: From the product of step 3: D-Ribulose 5-phosphate <=> D-Ribose 5-phosphate. Reaction R01056 (rpiA, SM_b20371), as in step 12 of module M00165.
Step 6: D-Ribose 5-phosphate + D-Xylulose 5-phosphate <=> Sedoheptulose 7-phosphate + D-Glyceraldehyde 3-phosphate. Reaction R01641 (cbbT, SMc00269, SMc00270, tkt1, tkt2), as in step 11 of module M00165.
Step 7: Sedoheptulose 7-phosphate + D-Glyceraldehyde 3-phosphate <=> D-Erythrose 4-phosphate + D-Fructose 6-phosphate. Reaction R08575 (tal), as in step 9 of module M00165.
Step 8: D-Erythrose 4-phosphate + D-Xylulose 5-phosphate <=> D-Fructose 6-phosphate + D-Glyceraldehyde 3-phosphate. Reaction R01067 (cbbT, SMc00269, SMc00270, tkt1, tkt2), as in step 7 of module M00165.
Step 9: D-Fructose 6-phosphate <=> alpha-D-Glucose 6-phosphate. alpha-D-Glucose 6-phosphate <=> D-Fructose 6-phosphate (R13199, EC 5.3.1.9). Catalysed by glucose-6-phosphate isomerase: pgi (SMc02163); glucose-6-phosphate isomerase, archaeal: SM_b20857, pgiA1 (SMc02042).
Step 10: alpha-D-Glucose 6-phosphate <=> beta-D-Glucose 6-phosphate (R02739, EC 5.3.1.9). Catalysed by glucose-6-phosphate isomerase: pgi; glucose-6-phosphate isomerase, archaeal: SM_b20857, pgiA1.

Citrate cycle (TCA cycle, Krebs cycle) (module M00009, complete in this genome)
Step 1: Acetyl-CoA + Oxaloacetate <=> Citrate. Citrate + CoA <=> Acetyl-CoA + H2O + Oxaloacetate (R00351, EC 2.3.3.1). Catalysed by citrate synthase: gltA (SMc02087).
Step 2: Citrate => Isocitrate. Citrate <=> cis-Aconitate + H2O (R01325, EC 4.2.1.3). Catalysed by aconitate hydratase A / 2-methylisocitrate dehydratase: acnA (SMc03846). Then: Isocitrate <=> cis-Aconitate + H2O (R01900, EC 4.2.1.3). Catalysed by aconitate hydratase A / 2-methylisocitrate dehydratase: acnA. Alternatively: Citrate <=> Isocitrate (R01324, EC 4.2.1.3). Catalysed by aconitate hydratase A / 2-methylisocitrate dehydratase: acnA.
Step 3: Isocitrate => 2-Oxoglutarate. Isocitrate + NADP+ <=> Oxalosuccinate + NADPH + H+ (R01899, EC 1.1.1.42). Catalysed by isocitrate dehydrogenase: icd (SMc00480). Then: Oxalosuccinate <=> 2-Oxoglutarate + CO2 (R00268, EC 1.1.1.42). Catalysed by isocitrate dehydrogenase: icd. Alternatively: Isocitrate + NADP+ <=> 2-Oxoglutarate + CO2 + NADPH + H+ (R00267, EC 1.1.1.42). Catalysed by isocitrate dehydrogenase: icd.
Step 4: 2-Oxoglutarate + Enzyme N6-(lipoyl)lysine => [Dihydrolipoyllysine-residue succinyltransferase] S-succinyldihydrolipoyllysine. 2-Oxoglutarate + Thiamin diphosphate <=> 3-Carboxy-1-hydroxypropyl-ThPP + CO2 (R00621, EC 1.2.4.2). Catalysed by 2-oxoglutarate dehydrogenase E1 component: sucA (SMc02482). Then: 3-Carboxy-1-hydroxypropyl-ThPP + Enzyme N6-(lipoyl)lysine <=> [Dihydrolipoyllysine-residue succinyltransferase] S-succinyldihydrolipoyllysine + Thiamin diphosphate (R03316, EC 1.2.4.2). Catalysed by 2-oxoglutarate dehydrogenase E1 component: sucA. Alternatively: 2-Oxoglutarate + Enzyme N6-(lipoyl)lysine <=> [Dihydrolipoyllysine-residue succinyltransferase] S-succinyldihydrolipoyllysine + CO2 (R01700, EC 1.2.4.2). Catalysed by 2-oxoglutarate dehydrogenase E1 component: sucA.
Step 5: [Dihydrolipoyllysine-residue succinyltransferase] S-succinyldihydrolipoyllysine => Succinyl-CoA + Enzyme N6-(dihydrolipoyl)lysine. Succinyl-CoA + Enzyme N6-(dihydrolipoyl)lysine <=> CoA + [Dihydrolipoyllysine-residue succinyltransferase] S-succinyldihydrolipoyllysine (R02570, EC 2.3.1.61). Catalysed by 2-oxoglutarate dehydrogenase E2 component (dihydrolipoamide succinyltransferase): sucB (SM_b20019), sucB (SMc02483).
Step 6: Enzyme N6-(dihydrolipoyl)lysine => Enzyme N6-(lipoyl)lysine. Enzyme N6-(dihydrolipoyl)lysine + NAD+ <=> Enzyme N6-(lipoyl)lysine + NADH + H+ (R07618, EC 1.8.1.4). Catalysed by dihydrolipoyl dehydrogenase: lpdA1 (SMc01035), lpdA2 (SMc02487), lpdA3 (SMc03204).
Step 7: Succinyl-CoA <=> Succinate. ATP + Succinate + CoA <=> ADP + Orthophosphate + Succinyl-CoA (R00405, EC 6.2.1.5). Catalysed by succinyl-CoA synthetase alpha subunit: sucD (SMc02481); succinyl-CoA synthetase beta subunit: sucC (SMc02480).
Step 8: Succinate <=> Fumarate. Quinone + Succinate <=> Hydroquinone + Fumarate (R02164, EC 1.3.5.1). Catalysed by succinate dehydrogenase flavoprotein subunit: sdhA (SMc02465); succinate dehydrogenase iron-sulfur subunit: sdhB (SMc02466); succinate dehydrogenase cytochrome b subunit: sdhC (SMc02463); succinate dehydrogenase membrane anchor subunit: sdhD (SMc02464).
Step 9: Fumarate <=> (S)-Malate. (S)-Malate <=> Fumarate + H2O (R01082, EC 4.2.1.2). Catalysed by fumarate hydratase, class II: fumC (SMc00149).
Step 10: (S)-Malate <=> Oxaloacetate. (S)-Malate + NAD+ <=> Oxaloacetate + NADH + H+ (R00342, EC 1.1.1.37). Catalysed by malate dehydrogenase: mdh (SMc02479).

Glycolysis, core module involving three-carbon compounds (module M00002, complete in this genome)
Step 1: Glycerone phosphate <=> D-Glyceraldehyde 3-phosphate. Reaction R01015 (tpiA), as in step 4 of module M00165.
Step 2: D-Glyceraldehyde 3-phosphate <=> 3-Phospho-D-glyceroyl phosphate. Reaction R01061 (gap), as in step 3 of module M00165.
Step 3: 3-Phospho-D-glyceroyl phosphate <=> 3-Phospho-D-glycerate. Reaction R01512 (pgk), as in step 2 of module M00165.
Step 4: 3-Phospho-D-glycerate <=> 2-Phospho-D-glycerate. 2-Phospho-D-glycerate <=> 3-Phospho-D-glycerate (R01518, EC 5.4.2.11). Catalysed by 2,3-bisphosphoglycerate-dependent phosphoglycerate mutase: gpmA (SMc02838).
Step 5: 2-Phospho-D-glycerate <=> Phosphoenolpyruvate. 2-Phospho-D-glycerate <=> Phosphoenolpyruvate + H2O (R00658, EC 4.2.1.11). Catalysed by enolase 1/2/3: eno (SMc01028).
Step 6: Phosphoenolpyruvate => Pyruvate. ATP + Pyruvate <=> ADP + Phosphoenolpyruvate (R00200, EC 2.7.1.40). Catalysed by pyruvate kinase: pykA (SMc04005).

Glyoxylate cycle (module M00012, complete in this genome)
Step 1: Acetyl-CoA + Oxaloacetate <=> Citrate. Reaction R00351 (gltA), as in step 1 of module M00009.
Step 2: Citrate => cis-Aconitate. Reaction R01325 (acnA), as in step 2 of module M00009.
Step 3: cis-Aconitate => Isocitrate. Reaction R01900 (acnA), as in step 2 of module M00009.
Step 4: Isocitrate => Glyoxylate. Isocitrate <=> Succinate + Glyoxylate (R00479, EC 4.1.3.1). Catalysed by isocitrate/methylisocitrate lyase: aceA (SMc00768).
Step 5: Acetyl-CoA + Glyoxylate <=> (S)-Malate. (S)-Malate + CoA <=> Acetyl-CoA + H2O + Glyoxylate (R00472, EC 2.3.3.9). Catalysed by malate synthase: glcB (SMc02581).
Step 6: (S)-Malate <=> Oxaloacetate. Reaction R00342 (mdh), as in step 10 of module M00009.

Entner-Doudoroff pathway, glucose-6P => glyceraldehyde-3P + pyruvate (module M00008, complete in this genome)
Step 1: beta-D-Glucose 6-phosphate => D-Glucono-1,5-lactone 6-phosphate. Reaction R02736 (zwf), as in step 1 of module M00004.
Step 2: D-Glucono-1,5-lactone 6-phosphate => 6-Phospho-D-gluconate. Reaction R02035 (pgl), as in step 2 of module M00004.
Step 3: 6-Phospho-D-gluconate => 2-Dehydro-3-deoxy-6-phospho-D-gluconate. 6-Phospho-D-gluconate <=> 2-Dehydro-3-deoxy-6-phospho-D-gluconate + H2O (R02036, EC 4.2.1.12). Catalysed by phosphogluconate dehydratase: edd (SMc03068).
Step 4: 2-Dehydro-3-deoxy-6-phospho-D-gluconate <=> D-Glyceraldehyde 3-phosphate + Pyruvate (R05605, EC 4.1.2.14). Catalysed by 2-dehydro-3-deoxyphosphogluconate aldolase / (4S)-4-hydroxy-2-oxoglutarate aldolase: eda1 (SMc02043), eda2 (SMc03153).

Glycine cleavage system (module M00621, complete in this genome)
Step 1: Glycine + Lipoylprotein <=> [Protein]-S8-aminomethyldihydrolipoyllysine + CO2 (R03425, EC 1.4.4.2). Catalysed by glycine cleavage system P protein (glycine dehydrogenase): gcvP (SMc02049).
Step 2: [Protein]-S8-aminomethyldihydrolipoyllysine + Tetrahydrofolate <=> Dihydrolipoylprotein + 5,10-Methylenetetrahydrofolate + Ammonia (R04125, EC 2.1.2.10). Catalysed by glycine cleavage system T protein (aminomethyltransferase): SMa2145, gcvT (SMc02047), SMc04148, SMc04153.
Step 3: Dihydrolipoylprotein => Lipoylprotein. Dihydrolipoylprotein + NAD+ <=> Lipoylprotein + NADH + H+ (R03815, EC 1.8.1.4). Catalysed by dihydrolipoyl dehydrogenase: lpdA1, lpdA2, lpdA3.
Step 4: From the substrate of step 2: Glycine + Tetrahydrofolate => Ammonia + 5,10-Methylenetetrahydrofolate. Glycine + Tetrahydrofolate + NAD+ <=> 5,10-Methylenetetrahydrofolate + Ammonia + CO2 + NADH + H+ (R01221, EC 1.4.1.27). Catalysed by glycine cleavage system P protein (glycine dehydrogenase): gcvP; dihydrolipoyl dehydrogenase: lpdA1, lpdA2, lpdA3; glycine cleavage system T protein (aminomethyltransferase): SMa2145, gcvT, SMc04148, SMc04153; glycine cleavage system H protein: gcvH (SMc02048).

Serine biosynthesis, glycerate-3P => serine (module M00020, complete in this genome)
Step 1: 3-Phospho-D-glycerate => 3-Phosphonooxypyruvate. 3-Phospho-D-glycerate + NAD+ <=> 3-Phosphonooxypyruvate + NADH + H+ (R01513, EC 1.1.1.95). Catalysed by D-3-phosphoglycerate dehydrogenase / 2-oxoglutarate reductase: SMa1347, serA (SMc00641), SMc01622, SMc02045.
Step 2: 3-Phosphonooxypyruvate => O-Phospho-L-serine. O-Phospho-L-serine + 2-Oxoglutarate <=> 3-Phosphonooxypyruvate + L-Glutamate (R04173, EC 2.6.1.52). Catalysed by phosphoserine aminotransferase: serC (SMc00640).
Step 3: O-Phospho-L-serine => L-Serine. O-Phospho-L-serine + H2O <=> L-Serine + Orthophosphate (R00582, EC 3.1.3.3). Catalysed by phosphoserine phosphatase: serB (SMc01494).

Propanoyl-CoA metabolism, propanoyl-CoA => succinyl-CoA (module M00741, complete in this genome)
Step 1: Propanoyl-CoA => (S)-Methylmalonyl-CoA. ATP + Propanoyl-CoA + HCO3- <=> ADP + Orthophosphate + (S)-Methylmalonyl-CoA (R01859, EC 6.4.1.3). Catalysed by propionyl-CoA carboxylase alpha subunit: pccA (SM_b20756); propionyl-CoA carboxylase beta subunit: pccB (SM_b20755).
Step 2: (S)-Methylmalonyl-CoA => (R)-Methylmalonyl-CoA. (R)-Methylmalonyl-CoA <=> (S)-Methylmalonyl-CoA (R02765, EC 5.1.99.1). Catalysed by methylmalonyl-CoA/ethylmalonyl-CoA epimerase: SMc01930.
Step 3: (R)-Methylmalonyl-CoA <=> Succinyl-CoA (R00833, EC 5.4.99.2). Catalysed by methylmalonyl-CoA mutase: bhbA (SM_b20757).

Cysteine biosynthesis, serine => cysteine (module M00021, complete in this genome)
Step 1: L-Serine => O-Acetyl-L-serine. L-Serine + Acetyl-CoA <=> O-Acetyl-L-serine + CoA (R00586, EC 2.3.1.30). Catalysed by serine O-acetyltransferase: cysE (SMc02113).
Step 2: O-Acetyl-L-serine + Hydrogen sulfide => L-Cysteine. O-Acetyl-L-serine + Hydrogen sulfide <=> L-Cysteine + Acetate (R00897, EC 2.5.1.47). Catalysed by cysteine synthase: cysK1 (SMc00421), cysK2 (SMc01174).

Phosphate acetyltransferase-acetate kinase pathway, acetyl-CoA => acetate (module M00579, complete in this genome)
Step 1: Acetyl-CoA <=> Acetyl phosphate. Acetyl-CoA + Orthophosphate <=> CoA + Acetyl phosphate (R00230, EC 2.3.1.8). Catalysed by phosphate acetyltransferase: pta (SM_b21532).
Step 2: Acetyl phosphate <=> Acetate. ATP + Acetate <=> ADP + Acetyl phosphate (R00315, EC 2.7.2.1). Catalysed by acetate kinase: ackA2 (SM_b21184).

CAM (Crassulacean acid metabolism), light (module M00169, complete in this genome)
Step 1: (S)-Malate <=> Pyruvate + CO2. (S)-Malate + NADP+ <=> Pyruvate + CO2 + NADPH + H+ (R00216, EC 1.1.1.40). Catalysed by malate dehydrogenase (oxaloacetate-decarboxylating)(NADP+): dme (SMc00169), tme (SMc01126).
Step 2: Pyruvate => Phosphoenolpyruvate. ATP + Pyruvate + Orthophosphate <=> AMP + Phosphoenolpyruvate + Diphosphate (R00206, EC 2.7.9.1). Catalysed by pyruvate, orthophosphate dikinase: ppdK (SMc00025).

Photorespiration (module M00532, partly present)
Step 1: D-Ribulose 1,5-bisphosphate => 2-Phosphoglycolate + 3-Phospho-D-glycerate. D-Ribulose 1,5-bisphosphate + Oxygen <=> 3-Phospho-D-glycerate + 2-Phosphoglycolate (R03140, EC 4.1.1.39). Catalysed by ribulose-bisphosphate carboxylase large chain: cbbL; ribulose-bisphosphate carboxylase small chain: cbbS.
Step 2: 2-Phosphoglycolate => Glycolate. Reaction R01334. No gene is listed for this step.
Step 3: Glycolate + Oxygen => Glyoxylate + Hydrogen peroxide. Reaction R00475. No gene is listed for this step.
Step 4: Hydrogen peroxide => Oxygen. 2 Hydrogen peroxide <=> Oxygen + 2 H2O (R00009, EC 1.11.1.6). Catalysed by catalase: katC (SM_b20007), katA (SMc00819).
Step 5: From the product of step 3: Glyoxylate + L-Glutamate => 2-Oxoglutarate + Glycine. Glycine + 2-Oxoglutarate <=> Glyoxylate + L-Glutamate (R00372, EC 2.6.1.44). Catalysed by alanine-glyoxylate transaminase / serine-glyoxylate transaminase / serine-pyruvate transaminase: SMa1495, sgaA (SMa2139).
* Alternative to step 5: Glyoxylate => Glycine. L-Alanine + Glyoxylate <=> Pyruvate + Glycine (R00369, EC 2.6.1.44). Catalysed by alanine-glyoxylate transaminase / serine-glyoxylate transaminase / serine-pyruvate transaminase: SMa1495, sgaA.
Step 6: Glycine => L-Serine. 5,10-Methylenetetrahydrofolate + Glycine + H2O <=> Tetrahydrofolate + L-Serine (R00945, EC 2.1.2.1). Catalysed by glycine hydroxymethyltransferase: glyA2 (SMa2135), glyA1 (SMc01770).
Step 7: L-Serine + Glyoxylate <=> Hydroxypyruvate + Glycine (R00588, EC 2.6.1.45). Catalysed by alanine-glyoxylate transaminase / serine-glyoxylate transaminase / serine-pyruvate transaminase: SMa1495, sgaA.
Step 8: Hydroxypyruvate => D-Glycerate. Reaction R01388 or R01392. No gene is listed for this step.
Step 9: D-Glycerate => 3-Phospho-D-glycerate. Reaction R01514. No gene is listed for this step.
Step 10: From the product of step 7: Glycine => Ammonia. Reaction R01221 (gcvP, lpdA1, lpdA2, lpdA3, SMa2145, gcvT, SMc04148, SMc04153, gcvH), as in step 4 of module M00621.

Further reactions
* Acetyl-CoA => Malonyl-CoA. ATP + Acetyl-CoA + HCO3- <=> ADP + Orthophosphate + Malonyl-CoA (R00742, EC 6.4.1.2). Catalysed by acetyl-CoA carboxylase, biotin carboxylase subunit: accC (SMc01345); acetyl-CoA carboxylase carboxyl transferase subunit alpha: accA (SMc00690); acetyl-CoA carboxylase carboxyl transferase subunit beta: accD (SMc02764); acetyl-CoA carboxylase biotin carboxyl carrier protein: accB (SMc01344).
* 3-Hydroxypropionyl-CoA => Propenoyl-CoA. 3-Hydroxypropionyl-CoA <=> Propenoyl-CoA + H2O (R03045, EC 4.2.1.17). Catalysed by 3-hydroxyacyl-CoA dehydrogenase / enoyl-CoA hydratase / 3-hydroxybutyryl-CoA epimerase: fadB (SMc02227).
* Crotonoyl-CoA <=> (S)-3-Hydroxybutanoyl-CoA. (S)-3-Hydroxybutanoyl-CoA <=> Crotonoyl-CoA + H2O (R03026, EC 4.2.1.150, 4.2.1.17). Catalysed by short-chain-enoyl-CoA hydratase: SMa1408, crt (SMc01669), SMc04398; 3-hydroxyacyl-CoA dehydrogenase / enoyl-CoA hydratase / 3-hydroxybutyryl-CoA epimerase: fadB.
* (S)-3-Hydroxybutanoyl-CoA <=> Acetoacetyl-CoA. (S)-3-Hydroxybutanoyl-CoA + NAD+ <=> Acetoacetyl-CoA + NADH + H+ (R01975, EC 1.1.1.35). Catalysed by 3-hydroxyacyl-CoA dehydrogenase / enoyl-CoA hydratase / 3-hydroxybutyryl-CoA epimerase: fadB; 3-hydroxyacyl-CoA dehydrogenase: SM_b21632.
* Acetoacetyl-CoA <=> Acetyl-CoA. 2 Acetyl-CoA <=> CoA + Acetoacetyl-CoA (R00238, EC 2.3.1.9). Catalysed by acetyl-CoA C-acetyltransferase: SMa1450, SMc00262, SMc00966, fadA (SMc02228), phbA (SMc03879).
* Acetoacetyl-CoA <=> (R)-3-Hydroxybutanoyl-CoA. (R)-3-Hydroxybutanoyl-CoA + NADP+ <=> Acetoacetyl-CoA + NADPH + H+ (R01977, EC 1.1.1.36). Catalysed by acetoacetyl-CoA reductase: phbB (SMc03878).
* (2S)-Ethylmalonyl-CoA <=> (2R)-Ethylmalonyl-CoA (R09979, EC 5.1.99.1). Catalysed by methylmalonyl-CoA/ethylmalonyl-CoA epimerase: SMc01930.
* Pyruvate => Oxaloacetate. ATP + Pyruvate + HCO3- <=> ADP + Orthophosphate + Oxaloacetate (R00344, EC 6.4.1.1). Catalysed by pyruvate carboxylase: pyc (SMc03895).
* alpha-D-Glucose => alpha-D-Glucose 6-phosphate. ATP + alpha-D-Glucose <=> ADP + alpha-D-Glucose 6-phosphate (R01786, EC 2.7.1.2). Catalysed by glucokinase: glk (SMc02835).
* D-Glycerate => 2-Phospho-D-glycerate. D-Glycerate + ATP <=> 2-Phospho-D-glycerate + ADP (R08572, EC 2.7.1.165). Catalysed by glycerate 2-kinase: ttuD2 (SM_b20678), ttuD3 (SMa1406), ttuD1 (SMc04389).
* Acetate => Acetyl-CoA. ATP + Acetate + CoA <=> AMP + Diphosphate + Acetyl-CoA (R00235, EC 6.2.1.1). Catalysed by acetyl-CoA synthetase: acsA3 (SMc00741), acsA1 (SMc04093).
* Formate + Tetrahydrofolate => 10-Formyltetrahydrofolate. Tetrahydrofolate + Formate + ATP <=> ADP + Orthophosphate + 10-Formyltetrahydrofolate (R00943, EC 6.3.4.3). Catalysed by formate--tetrahydrofolate ligase: fhs (SMc02728).
* 10-Formyltetrahydrofolate => 5,10-Methenyltetrahydrofolate. 5,10-Methenyltetrahydrofolate + H2O <=> 10-Formyltetrahydrofolate + H+ (R01655, EC 3.5.4.9). Catalysed by methylenetetrahydrofolate dehydrogenase (NADP+) / methenyltetrahydrofolate cyclohydrolase: folD1 (SMc02604), folD2 (SMc03059).
* 5,10-Methenyltetrahydrofolate => 5,10-Methylenetetrahydrofolate. 5,10-Methylenetetrahydrofolate + NADP+ <=> 5,10-Methenyltetrahydrofolate + NADPH (R01220, EC 1.5.1.5). Catalysed by methylenetetrahydrofolate dehydrogenase (NADP+) / methenyltetrahydrofolate cyclohydrolase: folD1, folD2.
* 5,10-Methylenetetrahydrofolate => 5-Methyltetrahydrofolate. 5-Methyltetrahydrofolate + NAD+ <=> 5,10-Methylenetetrahydrofolate + NADH + H+ (R07168, EC 1.5.1.54). Catalysed by methylenetetrahydrofolate reductase (NADH): metF (SMa2143), metF (SMc01843), SMc04340.
* 3-Oxopropanoate => Acetyl-CoA. 3-Oxopropanoate + CoA + NAD+ <=> Acetyl-CoA + CO2 + NADH + H+ (R00705, EC 1.2.1.18, 1.2.1.27). Catalysed by malonate-semialdehyde dehydrogenase (acetylating) / methylmalonate-semialdehyde dehydrogenase: mmsA (SMc00781).
* 3-Oxopropanoate => Acetyl-CoA. 3-Oxopropanoate + CoA + NADP+ <=> Acetyl-CoA + CO2 + NADPH + H+ (R00706, EC 1.2.1.18). Catalysed by malonate-semialdehyde dehydrogenase (acetylating) / methylmalonate-semialdehyde dehydrogenase: mmsA.
* Trimethylamine => 2-(Methylthio)ethanesulfonate. Trimethylamine + Coenzyme M <=> 2-(Methylthio)ethanesulfonate + Dimethylamine (R09124, EC 2.1.1.250). Catalysed by trimethylamine---corrinoid protein Co-methyltransferase: SM_b21178, SMa1478, SMc00886, mttB2 (SMc01661), mttB (SMc04330).
* 2-Dehydro-3-deoxy-D-gluconate => 2-Dehydro-3-deoxy-6-phospho-D-gluconate. ATP + 2-Dehydro-3-deoxy-D-gluconate <=> ADP + 2-Dehydro-3-deoxy-6-phospho-D-gluconate (R01541, EC 2.7.1.45). Catalysed by 2-dehydro-3-deoxygluconokinase: kdgK (SMc01531).
* Oxaloacetate => Phosphoenolpyruvate. ATP + Oxaloacetate <=> ADP + Phosphoenolpyruvate + CO2 (R00341, EC 4.1.1.49). Catalysed by phosphoenolpyruvate carboxykinase (ATP): pckA (SMc02562).
* D-Ribose 5-phosphate <=> 5-Phospho-alpha-D-ribose 1-diphosphate. ATP + D-Ribose 5-phosphate <=> AMP + 5-Phospho-alpha-D-ribose 1-diphosphate (R01049, EC 2.7.6.1). Catalysed by ribose-phosphate pyrophosphokinase: prsA (SMc02686).
* (Z)-But-2-ene-1,2,3-tricarboxylate <=> (2S,3R)-3-Hydroxybutane-1,2,3-tricarboxylate. (2S,3R)-3-Hydroxybutane-1,2,3-tricarboxylate <=> (Z)-But-2-ene-1,2,3-tricarboxylate + H2O (R04425, EC 4.2.1.99). Catalysed by aconitate hydratase A / 2-methylisocitrate dehydratase: acnA.
* Pyruvate => Acetyl-CoA. Pyruvate + CoA + NAD+ <=> Acetyl-CoA + CO2 + NADH + H+ (R00209, EC 1.2.1.104). Catalysed by pyruvate dehydrogenase E1 component subunit alpha: pdhAa (SMc01030); pyruvate dehydrogenase E1 component subunit beta: pdhAb (SMc01031); dihydrolipoyl dehydrogenase: lpdA1, lpdA2, lpdA3; pyruvate dehydrogenase E2 component (dihydrolipoyllysine-residue acetyltransferase): pdhC (SMc01032).
* (S)-3-Hydroxybutanoyl-CoA <=> Acetoacetyl-CoA. (S)-3-Hydroxybutanoyl-CoA + NADP+ <=> Acetoacetyl-CoA + NADPH + H+ (R01976, EC 1.1.1.157). Catalysed by 3-hydroxybutyryl-CoA dehydrogenase: hbdA (SMc00727).
* 2-Oxoglutarate => Succinyl-CoA. 2-Oxoglutarate + CoA + NAD+ <=> Succinyl-CoA + CO2 + NADH + H+ (R08549, EC 1.2.1.105). Catalysed by 2-oxoglutarate dehydrogenase E1 component: sucA; dihydrolipoyl dehydrogenase: lpdA1, lpdA2, lpdA3; 2-oxoglutarate dehydrogenase E2 component (dihydrolipoamide succinyltransferase): sucB.
* alpha-D-Glucose 6-phosphate <=> beta-D-Fructose 6-phosphate (R02740, EC 5.3.1.9). Catalysed by glucose-6-phosphate isomerase: pgi; glucose-6-phosphate isomerase, archaeal: SM_b20857, pgiA1.
* L-Serine => Ammonia + Pyruvate. L-Serine <=> Pyruvate + Ammonia (R00220, EC 4.3.1.17, 4.3.1.19). Catalysed by L-serine dehydratase: sda (SMc01256); threonine dehydratase: eutB (SM_b20432), SMa1872, ilvA (SMc00936).
* Ammonia => Carbamoyl phosphate. ATP + Ammonia + HCO3- <=> ADP + Carbamoyl phosphate + H2O (R00150, EC 2.7.2.2). Catalysed by carbamate kinase: arcC (SMa0697).
* Formate => CO2. Formate + NAD+ <=> H+ + CO2 + NADH (R00519, EC 1.17.1.9). Catalysed by formate dehydrogenase: SMa0478; formate dehydrogenase major subunit: fdoG (SMa0002), fdsA (SMc04444); formate dehydrogenase iron-sulfur subunit: fdoH (SMa0005), fdsB (SMc02525); formate dehydrogenase subunit delta: fdsD (SMc03086); formate dehydrogenase subunit gamma: fdoI (SMa0007), fdsG (SMc02524).
* Dimethylamine => Methylamine. Dimethylamine + H2O + Electron-transferring flavoprotein <=> Methylamine + Formaldehyde + Reduced electron-transferring flavoprotein (R01588, EC 1.5.8.1). Catalysed by dimethylamine/trimethylamine dehydrogenase: SMa0257.
* Trimethylamine => Dimethylamine. Trimethylamine + H2O + Electron-transferring flavoprotein <=> Dimethylamine + Formaldehyde + Reduced electron-transferring flavoprotein (R02511, EC 1.5.8.2). Catalysed by dimethylamine/trimethylamine dehydrogenase: SMa0257.
* D-Gluconic acid => 6-Phospho-D-gluconate. ATP + D-Gluconic acid <=> ADP + 6-Phospho-D-gluconate (R01737, EC 2.7.1.12). Catalysed by gluconokinase: gntK (SM_b21119), idnK (SMa0514).
* Formaldehyde => Formate. S-Formylglutathione + H2O <=> Formate + Glutathione (R00527, EC 3.1.2.12). Catalysed by S-formylglutathione hydrolase: SM_b20171, SMc01273.
* Formaldehyde => Formate. Glutathione + Formaldehyde <=> S-(Hydroxymethyl)glutathione (R06982, EC 4.4.1.22). Catalysed by S-(hydroxymethyl)glutathione synthase: SM_b20186.
* Formaldehyde => Formate. S-(Hydroxymethyl)glutathione + NAD+ <=> S-Formylglutathione + NADH + H+ (R06983, EC 1.1.1.284). Catalysed by S-(hydroxymethyl)glutathione dehydrogenase / alcohol dehydrogenase: fdh (SM_b20170), adhC2 (SMa2113), adhC1 (SMc01270).
* D-Glucono-1,5-lactone => D-Gluconic acid. D-Glucono-1,5-lactone + H2O <=> D-Gluconic acid (R01519, EC 3.1.1.17). Catalysed by gluconolactonase: SM_b20453, SMa0196.

Modules complete in this genome
* Serine biosynthesis, glycerate-3P => serine (M00020)
* Cysteine biosynthesis, serine => cysteine (M00021)
* Citrate cycle, first carbon oxidation, oxaloacetate => 2-oxoglutarate (M00010)
* Citrate cycle, second carbon oxidation, 2-oxoglutarate => oxaloacetate (M00011)
* Glyoxylate cycle (M00012)
* Glycolysis, core module involving three-carbon compounds (M00002)
* Pentose phosphate pathway (Pentose phosphate cycle) (M00004)
* PRPP biosynthesis, ribose-5P => PRPP (M00005)
* Pentose phosphate pathway, oxidative phase, glucose-6P => ribulose-5P (M00006)
* Pentose phosphate pathway, non-oxidative phase, fructose-6P => ribose-5P (M00007)
* Entner-Doudoroff pathway, glucose-6P => glyceraldehyde-3P + pyruvate (M00008)
* Citrate cycle (TCA cycle, Krebs cycle) (M00009)
* Propanoyl-CoA metabolism, propanoyl-CoA => succinyl-CoA (M00741)
* Glycine cleavage system (M00621)
* Phosphate acetyltransferase-acetate kinase pathway, acetyl-CoA => acetate (M00579)
* Pyruvate oxidation, pyruvate => acetyl-CoA (M00307)
* Reductive pentose phosphate cycle (Calvin cycle) (M00165)
* CAM (Crassulacean acid metabolism), light (M00169)
